One subsystem of EMBL GEMs Enterococcus mundtii QU 25 QU25, a genome-scale metabolic model of Enterococcus mundtii QU 25 QU25: 4 reactions and 3 genes.
The model file names no subsystems; reactions are grouped by the subsystem or pathway that their identifiers have in BiGG, VMH, KEGG or MetaCyc, so a group may be only a fragment of its pathway.

1. Dihydrodipicolinate reductase (NADH) reversible, EC 1.3.1.26
   2,3-Dihydrodipicolinate + H+ + NADH <-> NAD+ + 2,3,4,5-Tetrahydrodipicolinate  (cytosol)
   Genes: WP_023519098.1

2. L-2,3,4,5-tetrahydrodipicolinate N2-acetyltransferase, EC 2.3.1.89
   Acetyl-CoA + H2O + 2,3,4,5-Tetrahydrodipicolinate -> CoA + N-Acetyl-L-2-amino-6-oxopimelate  (cytosol)
   Genes: dapD

3. E N-acetyl-L,L-diaminopimelate aminotransferase, EC 2.6.1.-
   L-Glutamate + N-Acetyl-L-2-amino-6-oxopimelate <-> 2-Oxoglutarate + N6-Acetyl-LL-2,6-diaminoheptanedioate  (cytosol)

4. N-acetyl-L,L-diaminopimelate deacetylase, EC 3.5.1.47
   H2O + N6-Acetyl-LL-2,6-diaminoheptanedioate <-> LL-2,6-Diaminoheptanedioate + Acetate  (cytosol)
   Genes: EM4838_RS01205

Genes: EM4838_RS01205, WP_023519098.1, dapD

Subsystem: Lysine biosynthesis